thiamine salvage IV (yeast) in an organism or community that the file does not name
Subsystem of bin_011 (David-Lee86/min-com-choc), a genome-scale metabolic model of an organism or community that the file does not name. It holds 7 reactions and 7 genes.

1. acid phosphatase (RXNQT-4191)
   thiamine phosphate + H2O -> thiamine + phosphate  (cytosol)
   Genes: bin_011_contig24_55347_56108_-

2. ATP:thiamin pyrophosphotransferase (THIAMIN-PYROPHOSPHOKINASE-RXN)
   thiamine + ATP -> H+ + thiamine diphosphate + AMP  (cytosol)
   Genes: bin_011_contig24_53958_54296_-

3. Thiamin hydrolase (THIAMINASE-RXN)
   H2O + thiamine -> H+ + 5-(2-hydroxyethyl)-4-methylthiazole + 4-amino-2-methyl-5-pyrimidinemethanol  (cytosol)
   Genes: bin_011_contig5_4367_5014_+

4. ATP:4-amino-5-hydroxymethyl-2-methylpyrimidine 5-phosphotransferase (OHMETPYRKIN-RXN)
   ATP + 4-amino-2-methyl-5-pyrimidinemethanol -> H+ + ADP + 4-amino-2-methyl-5-(phosphooxymethyl)pyrimidine  (cytosol)
   Genes: (bin_011_contig15_33880_34692_-) or (bin_011_contig15_32216_33013_+)

5. phosphomethylpyrimidine kinase (PYRIMSYN3-RXN)
   4-amino-2-methyl-5-(phosphooxymethyl)pyrimidine + ATP -> 4-amino-2-methyl-5-(diphosphooxymethyl)pyrimidine + ADP  (cytosol)
   Genes: (bin_011_contig15_33880_34692_-) or (bin_011_contig15_32216_33013_+) or (bin_011_contig15_31429_32214_+)

6. 2-Methyl-4-amino-5-hydroxymethylpyrimidine-diphosphate:4-methyl-5- (THI-P-SYN-RXN)
   4-methyl-5-(2-phosphooxyethyl)thiazole + 4-amino-2-methyl-5-(diphosphooxymethyl)pyrimidine + H+ -> thiamine phosphate + diphosphate  (cytosol)
   Genes: bin_011_contig15_33178_33819_+

7. ATP:4-methyl-5-(2-hydroxyethyl)-thiazole 2-phosphotransferase (THIAZOLSYN3-RXN)
   ATP + 5-(2-hydroxyethyl)-4-methylthiazole -> H+ + ADP + 4-methyl-5-(2-phosphooxyethyl)thiazole  (cytosol)
   Genes: bin_011_contig15_31429_32214_+

Genes: bin_011_contig24_55347_56108_-, bin_011_contig24_53958_54296_-, bin_011_contig5_4367_5014_+, bin_011_contig15_33178_33819_+, bin_011_contig15_33880_34692_-, bin_011_contig15_32216_33013_+, bin_011_contig15_31429_32214_+